Alanine, aspartate and glutamate metabolism in [Ruminococcus] lactaris (metagenomic species pangenome msp_0250)
Subsystem of Gut microbiome atlas model msp_0250, a genome-scale metabolic model of [Ruminococcus] lactaris (metagenomic species pangenome msp_0250). It holds 14 reactions.
The model file names no subsystems; reactions are grouped by the subsystem or pathway that their identifiers have in BiGG, VMH, KEGG or MetaCyc, so a group may be only a fragment of its pathway.

1. L-Glutamate:NADP+ oxidoreductase (deaminating), EC 1.4.1.3, 1.4.1.4
   NADPH + NH3 + 2-Oxoglutarate + H+ => H2O + NADP + L-Glutamate  (cytosol)

2. L-Glutamate:ammonia ligase (ADP-forming), EC 6.3.1.2
   ATP + NH3 + L-Glutamate => ADP + Phosphate + L-Glutamine + H+  (cytosol)

3. L-Glutamate:NADP+ oxidoreductase (transaminating), EC 1.4.1.13
   NADPH + 2-Oxoglutarate + L-Glutamine + H+ => NADP + 2 L-Glutamate  (cytosol)

4. L-Alanine:2-oxoglutarate aminotransferase, EC 2.6.1.2
   2-Oxoglutarate + L-Alanine <=> Pyruvate + L-Glutamate  (cytosol)

5. L-Aspartate:2-oxoglutarate aminotransferase, EC 2.6.1.1
   2-Oxoglutarate + L-Aspartate <=> L-Glutamate + Oxaloacetate  (cytosol)

6. 4-Aminobutanoate:2-oxoglutarate aminotransferase, EC 2.6.1.19
   2-Oxoglutarate + GABA <=> L-Glutamate + 4-Oxobutanoate  (cytosol)

7. L-Glutamine amidohydrolase, EC 3.5.1.2, 3.5.1.38, 6.3.5.5
   H2O + L-Glutamine => NH3 + L-Glutamate  (cytosol)

8. L-aspartate:L-glutamine amido-ligase (AMP-forming), EC 6.3.5.4
   H2O + ATP + L-Aspartate + L-Glutamine => PPi + AMP + L-Glutamate + L-Asparagine  (cytosol)

9. L-Asparagine amidohydrolase, EC 3.5.1.1, 3.5.1.38
   H2O + L-Asparagine => NH3 + L-Aspartate  (cytosol)

10. L-Aspartic acid:oxygen oxidoreductase (deaminating), EC 1.4.3.2, 1.4.3.16
   H2O + O2 + L-Aspartate => NH3 + H2O2 + Oxaloacetate  (cytosol)

11. L-Aspartate:ammonia ligase (AMP-forming), EC 6.3.1.1
   ATP + NH3 + L-Aspartate => PPi + AMP + L-Asparagine  (cytosol)

12. L-Citrulline:L-aspartate ligase (AMP-forming), EC 6.3.4.5
   ATP + L-Aspartate + Citrulline <=> PPi + AMP + L-Argininosuccinate  (cytosol)

13. N-(L-Argininosuccinate) arginie-lyase, EC 4.3.2.1
   L-Argininosuccinate => L-Arginine + Fumarate  (cytosol)

14. L-Glutamine:D-fructose-6-phosphate aminotransferase (hexose, EC 2.6.1.16
   L-Glutamine + D-fructose-6-phosphate => L-Glutamate + D-Glucosamine phosphate  (cytosol)